One subsystem of EMBL GEMs Roseburia inulinivorans DSM 16841, a genome-scale metabolic model of Roseburia inulinivorans DSM 16841: 4 reactions and 3 genes.
The model file names no subsystems; reactions are grouped by the subsystem or pathway that their identifiers have in BiGG, VMH, KEGG or MetaCyc, so a group may be only a fragment of its pathway.

1. N-Acetylneuraminate pyruvate-lyase, EC 2.5.1.56
   N-Acetyl-D-mannosamine + H2O + Phosphoenolpyruvate → N-Acetylneuraminate + Phosphate  (cytosol)
   Genes: pseI [WP_021923618_1]

2. Murein polymerizing transglycosylase
   2 Undecaprenyl-diphospho-N-acetylmuramoyl-(N-acetylglucosamine)-L-ala-D-glu-meso-2,6-diaminopimeloyl-D-ala-D-ala [cytosol] → 2 H+ [cytosol] + 2 Undecaprenyl diphosphate [cytosol] + Two linked disacharide pentapeptide murein units (uncrosslinked, middle of chain) [periplasm]
   Genes: LK408_RS19035 [WP_007884315_1]

3. Murein D,D-carboxypeptidase (murein5p5p) (periplasm), EC 3.4.16.4
   H2O + Two linked disacharide pentapeptide murein units (uncrosslinked, middle of chain) → D-Alanine + Two linked disacharide pentapeptide and tetrapeptide murein units (uncrosslinked, middle of chain)  (periplasm)
   Genes: LK408_RS18440 [WP_007882843_1]

4. Murein D,D-carboxypeptidase (murein5p4p) (periplasm), EC 3.4.16.4
   H2O + Two linked disacharide pentapeptide and tetrapeptide murein units (uncrosslinked, middle of chain) → D-Alanine + Two linked disacharide tetrapeptide murein units (uncrosslinked, middle of chain)  (periplasm)
   Genes: LK408_RS18440 [WP_007882843_1]

Subsystem: Murein Biosynthesis